One subsystem of EMBL GEMs Microbacterium humi DSM 21799, a genome-scale metabolic model of Microbacterium humi DSM 21799: 3 reactions and 2 genes.
The model file names no subsystems; reactions are grouped by the subsystem or pathway that their identifiers have in BiGG, VMH, KEGG or MetaCyc, so a group may be only a fragment of its pathway.

1. Acetoin dehydrogenase, EC 1.1.1.303
   NAD+ + R Acetoin => H+ + NADH + Diacetyl  (cytosol)
   Genes: WP_091182556.1

2. Acetoin dehydrogenase
   NADP+ + R Acetoin => H+ + NADPH + Diacetyl  (cytosol)
   Genes: WP_091182556.1

3. HCO3 equilibration reaction, EC 4.2.1.1
   CO2 + H2O <=> H+ + Bicarbonate  (cytosol)
   Genes: WP_091178681.1 (can also be spontaneous)

Subsystem: Butanoate metabolism